output_orthofinder_from_UTI89 (PaulineGHG/aucomana): genome-scale metabolic model of an organism or community that the file does not name
File output_orthofinder_from_UTI89.sbml in the GitHub repository PaulineGHG/aucomana.

The model has 1556 reactions, 1870 metabolites and 1266 genes. Metabolites by compartment: cytosol 1821, extracellular 49.

Subsystems (reactions, genes):
- Reactions with no subsystem: 495, 531
- oleate beta-oxidation: 30, 11
- palmitate biosynthesis II (type II fatty acid synthase): 29, 8
- tRNA charging: 21, 26
- streptorubin B biosynthesis: 19, 6
- mycolate biosynthesis: 18, 8
- mixed acid fermentation: 16, 46
- purine nucleobases degradation II (anaerobic): 14, 26
- heterolactic fermentation: 14, 29
- gluconeogenesis I: 13, 20
- superpathway of pyrimidine deoxyribonucleotides de novo biosynthesis (E. coli): 13, 12
- Bifidobacterium shunt: 12, 24
- glycolysis I (from glucose 6-phosphate): 12, 18
- tetradecanoate biosynthesis (mitochondria): 12, 2
- Calvin-Benson-Bassham cycle: 11, 14
- formaldehyde assimilation III (dihydroxyacetone cycle): 11, 16
- glycolysis III (from glucose): 11, 21
- glycolysis II (from fructose 6-phosphate): 11, 17
- TCA cycle I (prokaryotic): 10, 26
- gluconeogenesis II (Methanobacterium thermoautotrophicum): 10, 15
- tRNA processing: 10, 6
- reductive TCA cycle I: 10, 21
- folate transformations I: 9, 10
- Rubisco shunt: 9, 13
- methylerythritol phosphate pathway I: 9, 9
- methylerythritol phosphate pathway II: 9, 9
- TCA cycle III (animals): 9, 25
- gluconeogenesis III: 9, 17
- folate transformations II: 9, 11
- methylaspartate cycle: 9, 25
- pyrimidine deoxyribonucleotides de novo biosynthesis I: 9, 11
- formaldehyde assimilation II (assimilatory RuMP Cycle): 8, 13
- peptidoglycan recycling I: 8, 12
- TCA cycle II (plants and fungi): 8, 25
- glycolysis IV (plant cytosol): 8, 13
- octanoyl-[acyl-carrier protein] biosynthesis (mitochondria, yeast): 8, 5
- N10-formyl-tetrahydrofolate biosynthesis: 8, 10
- (S)-lactate fermentation to propanoate, acetate and hydrogen: 8, 29
- L-arginine biosynthesis II (acetyl cycle): 8, 9
- L-arginine biosynthesis III (via N-acetyl-L-citrulline): 8, 9
- partial TCA cycle (obligate autotrophs): 8, 19
- TCA cycle V (2-oxoglutarate synthase): 8, 24
- TCA cycle IV (2-oxoglutarate decarboxylase): 8, 23
- reductive TCA cycle II: 8, 19
- L-lysine biosynthesis I: 8, 13
- L-histidine biosynthesis: 8, 8
- pyrimidine deoxyribonucleotides de novo biosynthesis III: 8, 9
- UDP-N-acetylmuramoyl-pentapeptide biosynthesis I (meso-diaminopimelate containing): 8, 9
- enterobactin biosynthesis: 8, 6
- ubiquinol-8 biosynthesis (prokaryotic): 7, 6
- glycolysis V (Pyrococcus): 7, 10
- superpathway of glucose and xylose degradation: 7, 12
- ethylene biosynthesis V (engineered): 7, 10
- UDP-N-acetylmuramoyl-pentapeptide biosynthesis II (lysine-containing): 7, 8
- superpathway of fermentation (Chlamydomonas reinhardtii): 7, 22
- TCA cycle VII (acetate-producers): 7, 18
- TCA cycle VI (Helicobacter): 7, 14
- fatty acid beta-oxidation I: 7, 7
- C4 photosynthetic carbon assimilation cycle, PEPCK type: 7, 10
- UMP biosynthesis II: 7, 20
- pyrimidine deoxyribonucleotides de novo biosynthesis II: 7, 8
- pyridoxal 5'-phosphate biosynthesis I: 7, 7
- pyridine nucleotide cycling (plants): 7, 7
- anaerobic energy metabolism (invertebrates, mitochondrial): 6, 10
- C4 photosynthetic carbon assimilation cycle, NAD-ME type: 6, 13
- TCA cycle VIII (Chlamydia): 6, 24
- formaldehyde assimilation I (serine pathway): 6, 12
- Entner-Doudoroff pathway I: 6, 9
- glycerol degradation to butanol: 6, 9
- 3-hydroxypropanoate/4-hydroxybutanate cycle: 6, 13
- glyoxylate cycle: 6, 13
- purine ribonucleosides degradation: 6, 3
- L-tryptophan biosynthesis: 6, 6
- L-arginine biosynthesis IV (archaebacteria): 6, 7
- L-lysine biosynthesis II: 6, 10
- L-lysine biosynthesis VI: 6, 10
- pyrimidine deoxyribonucleotides de novo biosynthesis IV: 6, 10
- pyrimidine deoxyribonucleotides biosynthesis from CTP: 6, 10
- UDP-N-acetylmuramoyl-pentapeptide biosynthesis III (meso-diaminopimelate containing): 6, 7
- flavin biosynthesis I (bacteria and plants): 6, 6
- starch biosynthesis: 6, 6
- tetrapyrrole biosynthesis I (from glutamate): 6, 7
- adenosine nucleotides degradation I: 6, 11
- NAD de novo biosynthesis I (from aspartate): 6, 5
- NAD salvage pathway I (PNC VI cycle): 6, 5
- Ac/N-end rule pathway: 6, 1
- 1,3-propanediol biosynthesis (engineered): 5, 12
- purine nucleobases degradation I (anaerobic): 5, 15
- reductive acetyl coenzyme A pathway I (homoacetogenic bacteria): 5, 5
- pentose phosphate pathway (non-oxidative branch) II: 5, 7
- pentose phosphate pathway (non-oxidative branch): 5, 7
- L-leucine biosynthesis: 5, 6
- cob(II)yrinate a,c-diamide biosynthesis II (late cobalt incorporation): 5, 5
- chorismate biosynthesis from 3-dehydroquinate: 5, 7
- Entner-Doudoroff pathway III (semi-phosphorylative): 5, 9
- 1-butanol autotrophic biosynthesis (engineered): 5, 8
- fatty acid elongation -- saturated: 5, 7
- ethanolamine utilization: 5, 13
- L-isoleucine biosynthesis I (from threonine): 5, 13
- pyruvate fermentation to hexanol (engineered): 5, 7
- L-ornithine biosynthesis I: 5, 5
- L-glutamine biosynthesis III: 5, 7
- adenosine nucleotides degradation II: 5, 7
- inosine-5'-phosphate biosynthesis II: 5, 5
- superpathway of 5-aminoimidazole ribonucleotide biosynthesis: 5, 5
- 5-aminoimidazole ribonucleotide biosynthesis II: 5, 5
- 5-aminoimidazole ribonucleotide biosynthesis I: 5, 5
- glycogen degradation I: 5, 12
- L-arginine degradation II (AST pathway): 5, 5
- L-lysine biosynthesis III: 5, 9
- UMP biosynthesis I: 5, 7
- UMP biosynthesis III: 5, 7
- type I lipoteichoic acid biosynthesis (S. aureus): 5, 12
- UTP and CTP dephosphorylation I: 5, 3
- L-methionine biosynthesis I: 5, 6
- sucrose biosynthesis I (from photosynthesis): 5, 8
- folate polyglutamylation: 5, 3
- incomplete reductive TCA cycle: 5, 15
- photorespiration: 5, 9
- ppGpp biosynthesis: 5, 4
- sucrose biosynthesis II: 5, 11
- glycogen degradation II: 5, 10
- L-citrulline biosynthesis: 5, 18
- lipid IVA biosynthesis: 5, 5
- pyridoxal 5'-phosphate salvage I: 5, 3
- pyridoxal 5'-phosphate salvage II (plants): 5, 3
- 4-amino-2-methyl-5-diphosphomethylpyrimidine biosynthesis II: 5, 5
- 3,8-divinyl-chlorophyllide a biosynthesis III (aerobic, light independent): 5, 8
- 3,8-divinyl-chlorophyllide a biosynthesis I (aerobic, light-dependent): 5, 8
- peptidoglycan biosynthesis II (staphylococci): 5, 6
- peptidoglycan biosynthesis IV (Enterococcus faecium): 5, 6
- stearate biosynthesis II (bacteria and plants): 5, 8
- lipid IVA biosynthesis (P. gingivalis): 5, 4
- CDP-diacylglycerol biosynthesis II: 4, 6
- galactitol degradation: 4, 51
- phosphopantothenate biosynthesis I: 4, 5
- 3-methylbutanol biosynthesis (engineered): 4, 5
- ubiquinol-8 biosynthesis (eukaryotic): 4, 4
- L-isoleucine biosynthesis IV: 4, 9
- UDP-N-acetyl-D-glucosamine biosynthesis I: 4, 3
- GDP-mannose biosynthesis: 4, 4
- photosynthetic 3-hydroxybutanoate biosynthesis (engineered): 4, 7
- Entner-Doudoroff pathway II (non-phosphorylative): 4, 6
- N-acetyl-D-galactosamine degradation: 4, 8
- D-galactosamine and N-acetyl-D-galactosamine degradation: 4, 8
- acetylene degradation: 4, 11
- L-lysine fermentation to acetate and butanoate: 4, 9
- gallate degradation III (anaerobic): 4, 7
- L-valine biosynthesis: 4, 9
- L-isoleucine biosynthesis III: 4, 9
- crotonate fermentation (to acetate and cyclohexane carboxylate): 4, 7
- glutaryl-CoA degradation: 4, 7
- fatty acid beta-oxidation II (peroxisome): 4, 5
- fatty acid beta-oxidation VI (peroxisome): 4, 5
- purine deoxyribonucleosides degradation I: 4, 2
- adenine and adenosine salvage III: 4, 4
- nucleoside and nucleotide degradation (archaea): 4, 3
- adenosine deoxyribonucleotides de novo biosynthesis II: 4, 6
- inosine-5'-phosphate biosynthesis I: 4, 3
- anaerobic energy metabolism (invertebrates, cytosol): 4, 13
- D-galactose degradation I (Leloir pathway): 4, 7
- bacterial bioluminescence: 4, 3
- D-galacturonate degradation I: 4, 6
- urea cycle: 4, 5
- L-arginine biosynthesis I (via L-ornithine): 4, 5
- 3-hydroxypropanoate cycle: 4, 7
- L-carnitine degradation I: 4, 4
- CDP-diacylglycerol biosynthesis I: 4, 6
- L-methionine biosynthesis II (plants): 4, 5
- pyrimidine deoxyribonucleosides salvage: 4, 5
- biotin biosynthesis from 8-amino-7-oxononanoate I: 4, 4
- pyrimidine deoxyribonucleotide phosphorylation: 4, 4
- D-fructuronate degradation: 4, 6
- guanosine deoxyribonucleotides de novo biosynthesis II: 4, 6
- flavin biosynthesis III (fungi): 4, 5
- dTDP-L-rhamnose biosynthesis: 4, 5
- dTDP-N-acetylthomosamine biosynthesis: 4, 5
- thiazole component of thiamine diphosphate biosynthesis I: 4, 4
- sucrose degradation II (sucrose synthase): 4, 5
- sucrose degradation IV (sucrose phosphorylase): 4, 4
- pyruvate fermentation to propanoate I: 4, 13
- superpathway of glyoxylate cycle and fatty acid degradation: 4, 17
- D-galactarate degradation I: 4, 6
- stachyose degradation: 4, 9
- guanosine ribonucleotides de novo biosynthesis: 4, 7
- glycolate and glyoxylate degradation I: 4, 6
- D-glucarate degradation I: 4, 7
- glycogen biosynthesis I (from ADP-D-Glucose): 4, 5
- UDP-N-acetyl-D-glucosamine biosynthesis II: 4, 9
- glucose and glucose-1-phosphate degradation: 4, 9
- UDP-N-acetyl-D-galactosamine biosynthesis II: 4, 10
- L-ornithine biosynthesis II: 4, 4
- guanosine nucleotides degradation II: 4, 8
- guanosine nucleotides degradation III: 4, 7
- 3,8-divinyl-chlorophyllide a biosynthesis II (anaerobic): 4, 5
- inosine 5'-phosphate degradation: 4, 10
- L-ascorbate degradation I (bacterial, anaerobic): 4, 50
- C4 photosynthetic carbon assimilation cycle, NADP-ME type: 4, 5
- NAD salvage pathway V (PNC V cycle): 4, 4
- NAD salvage pathway II (PNC IV cycle): 4, 3
- glycogen biosynthesis III (from alpha-maltose 1-phosphate): 4, 4
- heme b biosynthesis I (aerobic): 4, 6
- peptidoglycan biosynthesis V (beta-lactam resistance): 4, 3
- colanic acid (Escherichia coli K12) biosynthesis: 4, 4
- gondoate biosynthesis (anaerobic): 4, 6
- peptidoglycan maturation (meso-diaminopimelate containing): 4, 6
- lipoprotein posttranslational modification: 4, 4
- lipid IVA biosynthesis (P. putida): 4, 4
- CDP-diacylglycerol biosynthesis III: 3, 5
- ketogluconate metabolism: 3, 3
- L-ascorbate biosynthesis VI (engineered pathway): 3, 3
- chitin degradation to ethanol: 3, 4
- methanogenesis from acetate: 3, 6
- PWY1ZNC-1: 3, 4
- pentose phosphate pathway (partial): 3, 3
- citrate lyase activation: 3, 3
- L-selenocysteine biosynthesis I (bacteria): 3, 3
- 2-oxoglutarate decarboxylation to succinyl-CoA: 3, 3
- chitin degradation II (Vibrio): 3, 2
- drosopterin and aurodrosopterin biosynthesis: 3, 4
- ADP-L-glycero-beta-D-manno-heptose biosynthesis: 3, 3
- 4-deoxy-L-threo-hex-4-enopyranuronate degradation: 3, 5
- pyruvate fermentation to ethanol I: 3, 11
- 2'-deoxy-alpha-D-ribose 1-phosphate degradation: 3, 4
- pyruvate fermentation to ethanol III: 3, 8
- pyruvate fermentation to acetate II: 3, 6
- pyruvate fermentation to acetate IV: 3, 8
- pyruvate fermentation to acetone: 3, 6
- pyruvate fermentation to isobutanol (engineered): 3, 8
- L-isoleucine biosynthesis II: 3, 8
- pyruvate fermentation to butanoate: 3, 7
- L-glutamate degradation V (via hydroxyglutarate): 3, 9
- pyruvate fermentation to butanol I: 3, 7
- purine deoxyribonucleosides degradation II: 3, 2
- adenine salvage: 3, 4
- adenine and adenosine salvage V: 3, 3
- adenosine ribonucleotides de novo biosynthesis: 3, 3
- inosine-5'-phosphate biosynthesis III: 3, 3
- L-arabinose degradation I: 3, 4
- L-homoserine biosynthesis: 3, 6
- dipicolinate biosynthesis: 3, 7
- biotin-carboxyl carrier protein assembly: 3, 4
- glyoxylate assimilation: 3, 6
- L-isoleucine biosynthesis V: 3, 3
- reactive oxygen species degradation: 3, 6
- L-phenylalanine biosynthesis I: 3, 7
- L-tyrosine biosynthesis I: 3, 7
- adenosylcobalamin salvage from cobalamin: 3, 2
- superpathway of adenosylcobalamin salvage from cobinamide I: 3, 5
- adenosylcobalamin biosynthesis from adenosylcobinamide-GDP I: 3, 5
- superpathway of adenosylcobalamin salvage from cobinamide II: 3, 5
- UTP and CTP de novo biosynthesis: 3, 4
- pyrimidine deoxyribonucleosides degradation: 3, 4
- pyrimidine ribonucleosides salvage I: 3, 3
- aerobic respiration I (cytochrome c): 3, 27
- PWY-5386-1: 3, 5
- D-arabinose degradation I: 3, 4
- D-galactonate degradation: 3, 2
- coenzyme A biosynthesis II (eukaryotic): 3, 3
- coenzyme A biosynthesis I (prokaryotic): 3, 3
- biotin biosynthesis from 8-amino-7-oxononanoate II: 3, 3
- 2,3-dihydroxybenzoate biosynthesis: 3, 5
- dTMP de novo biosynthesis (mitochondrial): 3, 4
- tetrahydrofolate biosynthesis: 3, 3
- dTDP-4-O-demethyl-beta-L-noviose biosynthesis: 3, 4
- dTDP-L-daunosamine biosynthesis: 3, 4
- thiazole component of thiamine diphosphate biosynthesis II: 3, 4
- GDP-L-fucose biosynthesis I (from GDP-D-mannose): 3, 2
- formate assimilation into 5,10-methylenetetrahydrofolate: 3, 2
- formaldehyde oxidation VII (THF pathway): 3, 2
- sucrose degradation III (sucrose invertase): 3, 8
- enterobacterial common antigen biosynthesis: 3, 3
- fucose degradation: 3, 4
- GABA shunt: 3, 4
- glycine biosynthesis II: 3, 4
- glycine cleavage: 3, 4
- formaldehyde oxidation I: 3, 4
- NAD/NADP-NADH/NADPH cytosolic interconversion (yeast): 3, 3
- glucosylglycerol biosynthesis: 3, 4
- L-proline biosynthesis I: 3, 3
- L-Ndelta-acetylornithine biosynthesis: 3, 3
- 6-hydroxymethyl-dihydropterin diphosphate biosynthesis I: 3, 4
- 6-hydroxymethyl-dihydropterin diphosphate biosynthesis III (Chlamydia): 3, 4
- toxoflavin biosynthesis: 3, 3
- heme b biosynthesis II (oxygen-independent): 3, 3
- S-adenosyl-L-methionine salvage I: 3, 3
- 2-carboxy-1,4-naphthoquinol biosynthesis: 3, 5
- L-threonine degradation I: 3, 8
- sucrose degradation V (sucrose alpha-glucosidase): 3, 4
- nicotine biosynthesis: 3, 3
- superpathway of nicotine biosynthesis: 3, 3
- superpathway of (Kdo)2-lipid A biosynthesis: 3, 2
- L-ascorbate degradation II (bacterial, aerobic): 3, 5
- L-lyxose degradation: 3, 5
- NAD(P)/NADPH interconversion: 3, 21
- NAD biosynthesis from 2-amino-3-carboxymuconate semialdehyde: 3, 3
- aerobic respiration III (alternative oxidase pathway): 3, 27
- nitrate reduction X (dissimilatory, periplasmic): 3, 20
- tetrapyrrole biosynthesis II (from glycine): 3, 3
- PWY-8187: 3, 3
- L-serine biosynthesis I: 3, 6
- heme b biosynthesis V (aerobic): 3, 5
- thiamine salvage IV (yeast): 3, 4
- thiamine formation from pyrithiamine and oxythiamine (yeast): 3, 4
- allantoin degradation IV (anaerobic): 3, 6
- L-rhamnose degradation I: 3, 3
- xyloglucan degradation II (exoglucanase): 3, 3
- fatty acid salvage: 3, 4
- seleno-amino acid biosynthesis (plants): 3, 4
- indole-3-acetate biosynthesis II: 3, 8
- guadinomine B biosynthesis: 3, 5
- [2Fe-2S] iron-sulfur cluster biosynthesis: 3, 2
- luteolin triglucuronide degradation: 3, 2
- biotin biosynthesis from 8-amino-7-oxononanoate III: 3, 3
- L-cysteine biosynthesis VII (from S-sulfo-L-cysteine): 3, 3
- adeninyl adenosylcobamide biosynthesis from adenosylcobinamide-GDP: 3, 5
- benzimidazolyl adenosylcobamide biosynthesis from adenosylcobinamide-GDP: 3, 5
- 5-hydroxybenzimidazolyl adenosylcobamide biosynthesis from adenosylcobinamide-GDP: 3, 5
- 5-methoxybenzimidazolyl adenosylcobamide biosynthesis from adenosylcobinamide-GDP: 3, 5
- 5-methoxy-6-methylbenzimidazolyl adenosylcobamide biosynthesis from adenosylcobinamide-GDP: 3, 5
- 5-methylbenzimidazolyl adenosylcobamide biosynthesis from adenosylcobinamide-GDP: 3, 5
- 2-methyladeninyl adenosylcobamide biosynthesis from adenosylcobinamide-GDP: 3, 5
- pederin biosynthesis: 3, 2
- dipyrromethane cofactor biosynthesis: 3, 1
- guanosine nucleotides degradation I: 3, 7
- pyruvate decarboxylation to acetyl CoA: 3, 5
- peptidoglycan recycling II: 3, 7
- lipid IVA biosynthesis (2,3-diamino-2,3-dideoxy-D-glucopyranose-containing): 3, 3
- thiamine salvage II: 3, 4
- glycerol-3-phosphate shuttle: 2, 5
- NADPH to cytochrome c oxidase via plastocyanin: 2, 2
- carbon tetrachloride degradation II: 2, 3
- hydrogen production VI: 2, 7
- reductive acetyl coenzyme A pathway II (autotrophic methanogens): 2, 3
- L-valine degradation III (oxidative Stickland reaction): 2, 2
- tetrahydropteridine recycling: 2, 3
- nitrate reduction IV (dissimilatory): 2, 17
- assimilatory sulfate reduction I: 2, 3
- phosphopantothenate biosynthesis III (archaebacteria): 2, 2
- 2-methylcitrate cycle I: 2, 2
- peptidoglycan biosynthesis III (mycobacteria): 2, 3
- streptomycin biosynthesis: 2, 2
- L-selenocysteine biosynthesis II (archaea and eukaryotes): 2, 2
- 3-dehydroquinate biosynthesis I: 2, 4
- L-valine degradation I: 2, 2
- acyl carrier protein metabolism: 2, 3
- chitin degradation I (archaea): 2, 3
- chitin degradation III (Serratia): 2, 2
- erythro-tetrahydrobiopterin biosynthesis I: 2, 3
- threo-tetrahydrobiopterin biosynthesis: 2, 3
- PWY-8254: 2, 1
- L-threonine degradation IV: 2, 3
- ethanol degradation I: 2, 7
- 2-deoxy-D-ribose degradation I: 2, 3
- ethanol degradation IV: 2, 3
- ethanol degradation II: 2, 6
- acetate and ATP formation from acetyl-CoA I: 2, 4
- acetoacetate degradation (to acetyl CoA): 2, 5
- pyruvate fermentation to (S)-acetoin: 2, 7
- 2-methylpropene degradation: 2, 6
- mevalonate pathway II (archaea): 2, 5
- (R)- and (S)-3-hydroxybutanoate biosynthesis (engineered): 2, 6
- isopropanol biosynthesis (engineered): 2, 5
- isoprene biosynthesis II (engineered): 2, 5
- acetyl-CoA fermentation to butanoate: 2, 7
- mevalonate pathway III (archaea): 2, 5
- mevalonate pathway IV (archaea): 2, 5
- 2-deoxy-D-ribose degradation II: 2, 6
- pyruvate fermentation to butanol II (engineered): 2, 6
- mevalonate pathway I: 2, 5
- methyl tert-butyl ether degradation: 2, 6
- PWY66-429: 2, 5
- L-cysteine biosynthesis I: 2, 3
- fatty acid beta-oxidation (peroxisome, yeast): 2, 3
- 4-aminobenzoate biosynthesis: 2, 3
- adenine and adenosine salvage I: 2, 2
- (aminomethyl)phosphonate degradation: 2, 2
- glyphosate degradation III: 2, 2
- sulfate activation for sulfonation: 2, 3
- adenosine deoxyribonucleotides de novo biosynthesis: 2, 5
- L-arginine degradation III (arginine decarboxylase/agmatinase pathway): 2, 3
- putrescine biosynthesis I: 2, 3
- L-threonine degradation II: 2, 2
- trehalose degradation VI (periplasmic): 2, 3
- allantoin degradation to ureidoglycolate II (ammonia producing): 2, 2
- spermidine biosynthesis III: 2, 3
- nitric oxide biosynthesis II (mammals): 2, 2
- L-glutamate degradation II: 2, 5
- L-asparagine degradation III (mammalian): 2, 7
- L-aspartate degradation II: 2, 9
- superpathway of L-aspartate and L-asparagine biosynthesis: 2, 4
- platensimycin biosynthesis: 2, 6
- 3-dehydroquinate biosynthesis II (archaea): 2, 6
- grixazone biosynthesis: 2, 6
- spermidine biosynthesis II: 2, 6
- ectoine biosynthesis: 2, 6
- L-methionine biosynthesis IV: 2, 6
- norspermidine biosynthesis: 2, 6
- beta-D-glucuronide and D-glucuronate degradation: 2, 2
- maltose degradation: 2, 2
- trehalose degradation IV: 2, 7
- PWY-8184: 2, 2
- L-isoleucine degradation I: 2, 3
- L-leucine degradation V (oxidative Stickland reaction): 2, 2
- L-alanine biosynthesis I: 2, 2
- superoxide radicals degradation: 2, 5
- CMP phosphorylation: 2, 2
- citrate degradation: 2, 3
- adenosylcobalamin biosynthesis from adenosylcobinamide-GDP II: 2, 2
- CMP-3-deoxy-D-manno-octulosonate biosynthesis: 2, 2
- homocysteine and cysteine interconversion: 2, 2
- pyrimidine ribonucleosides salvage III: 2, 2
- pyrimidine ribonucleosides salvage II: 2, 3
- pyrimidine ribonucleosides degradation: 2, 3
- Fe(II) oxidation: 2, 19
- aerobic respiration II (cytochrome c) (yeast): 2, 10
- methylglyoxal degradation VI: 2, 2
- purine deoxyribonucleosides salvage: 2, 1
- L-glucose degradation: 2, 2
- 3,6-anhydro-alpha-L-galactopyranose degradation: 2, 4
- guanosine deoxyribonucleotides de novo biosynthesis I: 2, 5
- vanchrobactin biosynthesis: 2, 3
- sophorosyloxydocosanoate deacetylation: 2, 1
- hydrogen to dimethyl sulfoxide electron transfer: 2, 8
- formate to dimethyl sulfoxide electron transfer: 2, 9
- flavin biosynthesis II (archaea): 2, 3
- dTDP-D-olivose, dTDP-D-oliose and dTDP-D-mycarose biosynthesis: 2, 3
- dTDP-D-desosamine biosynthesis: 2, 3
- dTDP-D-forosamine biosynthesis: 2, 3
- dTDP-beta-L-4-epi-vancosamine biosynthesis: 2, 3
- dTDP-D-beta-fucofuranose biosynthesis: 2, 3
- dTDP-alpha-D-mycaminose biosynthesis: 2, 3
- dTDP-D-ravidosamine and dTDP-4-acetyl-D-ravidosamine biosynthesis: 2, 3
- dTDP-6-deoxy-alpha-D-allose biosynthesis: 2, 3
- dTDP-beta-L-digitoxose biosynthesis: 2, 3
- dTDP-L-megosamine biosynthesis: 2, 3
- dTDP-3-acetamido-3,6-dideoxy-alpha-D-glucose biosynthesis: 2, 3
- dTDP-3-acetamido-alpha-D-fucose biosynthesis: 2, 3
- dTDP-L-mycarose biosynthesis: 2, 3
- dTDP-N-acetylviosamine biosynthesis: 2, 3
- dTDP-L-olivose biosynthesis: 2, 3
- methyl ketone biosynthesis (engineered): 2, 2
- unsaturated, even numbered fatty acid beta-oxidation: 2, 1
- polyphosphate metabolism: 2, 3
- 5,6-dimethylbenzimidazole biosynthesis I (aerobic): 2, 3
- formate to nitrite electron transfer: 2, 6
- nitrate reduction III (dissimilatory): 2, 19
- trans, trans-farnesyl diphosphate biosynthesis: 2, 2
- bisabolene biosynthesis (engineered): 2, 2
- all-trans-farnesol biosynthesis: 2, 2
- mannitol cycle: 2, 2
- D-sorbitol degradation I: 2, 4
- lactate biosynthesis (archaea): 2, 3
- 4-aminobutanoate degradation V: 2, 4
- 4-aminobutanoate degradation III: 2, 2
- D-galactose detoxification: 2, 5
- pectin degradation II: 2, 2
- tetrahydrofolate salvage from 5,10-methenyltetrahydrofolate: 2, 3
- poly(glycerol phosphate) wall teichoic acid biosynthesis: 2, 2
- poly(ribitol phosphate) wall teichoic acid biosynthesis I (B. subtilis): 2, 2
- Salmonella enterica serotype O:54 O antigen biosynthesis: 2, 2
- poly(ribitol phosphate) wall teichoic acid biosynthesis II (S. aureus): 2, 2
- poly(3-O-beta-D-glucopyranosyl-N-acetylgalactosamine 1-phosphate) wall teichoic acid biosynthesis: 2, 2
- Escherichia coli serotype O:1B/Salmonella enterica serotype O:42 O antigen biosynthesis: 2, 2
- Escherichia coli serotype O:85/Salmonella enterica serotype O:17 O antigen biosynthesis: 2, 2
- pentose phosphate pathway (oxidative branch) I: 2, 2
- UDP-alpha-D-glucose biosynthesis I: 2, 3
- trehalose degradation I (low osmolarity): 2, 7
- trehalose degradation V: 2, 7
- trehalose degradation II (cytosolic): 2, 8
- GDP-glucose biosynthesis: 2, 7
- chitin derivatives degradation: 2, 4
- N-acetylglucosamine degradation I: 2, 4
- L-glutamate biosynthesis I: 2, 15
- glutathione-peroxide redox reactions: 2, 2
- glutathione biosynthesis: 2, 2
- glycerol degradation II: 2, 2
- glycerol degradation I: 2, 5
- glycolate and glyoxylate degradation II: 2, 3
- glycerophosphodiester degradation: 2, 6
- glycine betaine degradation I: 2, 4
- methylglyoxal degradation I: 2, 4
- 6-hydroxymethyl-dihydropterin diphosphate biosynthesis IV (Plasmodium): 2, 3
- tetrahydromonapterin biosynthesis: 2, 3
- guanine and guanosine salvage II: 2, 4
- guanine and guanosine salvage: 2, 3
- 6-hydroxymethyl-dihydropterin diphosphate biosynthesis II (Methanocaldococcus): 2, 2
- tetrahydromethanopterin biosynthesis: 2, 2
- S-adenosyl-L-methionine cycle II: 2, 2
- L-methionine biosynthesis III: 2, 3
- L-threonine biosynthesis: 2, 3
- L-glutamate degradation VII (to butanoate): 2, 6
- Entner-Doudoroff shunt: 2, 3
- D-glucosaminate degradation: 2, 47
- UDP-N-acetyl-D-galactosamine biosynthesis III: 2, 2
- pyruvate fermentation to propanoate II (acrylate pathway): 2, 1
- (Kdo)2-lipid A biosynthesis I: 2, 2
- N-end rule pathway I (prokaryotic): 2, 1
- L-lysine degradation I: 2, 5
- L-lysine degradation X: 2, 5
- fatty acid biosynthesis initiation I: 2, 3
- crotonyl-CoA/ethylmalonyl-CoA/hydroxybutyryl-CoA cycle (engineered): 2, 3
- beta-1,4-D-mannosyl-N-acetyl-D-glucosamine degradation: 2, 2
- D-mannose degradation I: 2, 46
- beta-(1,4)-mannan degradation: 2, 2
- 1,5-anhydrofructose degradation: 2, 2
- propanoate fermentation to 2-methylbutanoate: 2, 3
- peptidoglycan biosynthesis I (meso-diaminopimelate containing): 2, 2
- NAD phosphorylation and transhydrogenation: 2, 3
- NAD phosphorylation and dephosphorylation: 2, 3
- NADH to cytochrome bd oxidase electron transfer I: 2, 21
- NADH to cytochrome bo oxidase electron transfer I: 2, 19
- NAD salvage pathway III (to nicotinamide riboside): 2, 2
- nitrate reduction V (assimilatory): 2, 16
- L-cysteine biosynthesis VI (reverse transsulfuration): 2, 2
- L-citrulline degradation: 2, 6
- L-arginine degradation I (arginase pathway): 2, 2
- L-proline biosynthesis III: 2, 2
- L-arginine degradation VI (arginase 2 pathway): 2, 2
- CO2 fixation into oxaloacetate (anaplerotic): 2, 4
- chitin biosynthesis: 2, 2
- L-cysteine biosynthesis IX (Trichomonas vaginalis): 2, 3
- cardiolipin biosynthesis II: 2, 6
- phosphatidylglycerol biosynthesis II (non-plastidic): 2, 6